Ubiquinone and other terpenoid-quinone biosynthesis in Lactobacillus delbrueckii subsp. indicus DSM 15996
Subsystem of Lactobacillus delbrueckii subsp. indicus DSM 15996 (Tjmoutinho/Lactobacillus), a genome-scale metabolic model of Lactobacillus delbrueckii subsp. indicus DSM 15996. It holds 6 reactions.
The model file names no subsystems; reactions are grouped by the subsystem or pathway that their identifiers have in BiGG, VMH, KEGG or MetaCyc, so a group may be only a fragment of its pathway.

1. rxn03397_c, EC 2.1.1.201
   S-Adenosyl-L-methionine + 2-Octaprenyl-6-methoxy-1,4-benzoquinone -> S-Adenosyl-homocysteine + H+ + 2-Octaprenyl-3-methyl-6-methoxy-1,4-benzoquinone  (cytosol)

2. 2-Octaprenyl-3-methyl-6-methoxy-1,4-benzoquinone ,NADPH2:oxygen oxidoreductase, EC 1.14.13.-
   NADPH + O2 + H+ + 2-Octaprenyl-3-methyl-6-methoxy-1,4-benzoquinone -> H2O + NADP + 2-Octaprenyl-3-methyl-5-hydroxy-6-methoxy-1,4-benzoquinone  (cytosol)

3. 3-demethylubiquinone-9 3-o-methyltransferase, EC 2.1.1.64
   S-Adenosyl-L-methionine + 2-Octaprenyl-3-methyl-5-hydroxy-6-methoxy-1,4-benzoquinone -> S-Adenosyl-homocysteine + H+ + Ubiquinone-8  (cytosol)

4. all-trans-octaprenyl-diphosphate:4-hydroxybenzoate 3-octaprenyltransferase, EC 2.5.1.-, 2.5.1.39
   4-Hydroxybenzoate + Farnesylfarnesylgeraniol -> PPi + H+ + 3-Octaprenyl-4-hydroxybenzoate  (cytosol)

5. 3-octaprenyl-4-hydroxybenzoate carboxy-lyase, EC 4.1.1.-
   H+ + 3-Octaprenyl-4-hydroxybenzoate -> CO2 + 2-Octaprenylphenol  (cytosol)

6. S-adenosyl-L-methionine:3-(all-trans-octaprenyl)benzene-1,2-diol 2-O-methyltransferase, EC 2.1.1.222
   S-Adenosyl-L-methionine + 2-Octaprenyl-6-hydroxyphenol -> S-Adenosyl-homocysteine + H+ + 2-Octaprenyl-6-methoxyphenol  (cytosol)